cis-vaccenate biosynthesis in Klebsiella oxytoca
Subsystem of Klebsiella_oxytoca_Metacyc (JunGeng/Microbiota-D3), a genome-scale metabolic model of Klebsiella oxytoca. It holds 5 reactions and 9 genes.

1. 3-oxo-cis-vaccenoyl-[acp] synthase (2.3.1.179-RXN), EC 2.3.1.179
   Malonyl-acyl-carrierprotein- + H+ + O-(S-9Z-hexadecenoylpantetheine-4'-phosphoryl)-L-serine residue -> 3-oxo-cis-vaccenoyl-ACPs + Acyl carrier protein + CO2  (system)
   Genes: WP_004849908.1

2. 3-oxo-cis-vaccenoyl-[acp] reductase (RXN-9556), EC 1.1.1.100
   3-oxo-cis-vaccenoyl-ACPs + NADPH + H+ -> NADP+ + (R)-3-hydroxy-cis-vacc-11-enoyl-[acp]  (system)
   Genes: WP_004131399.1 or WP_014228506.1 or WP_032747432.1 or WP_032751011.1 or WP_047723785.1

3. 3-hydroxy cis vaccenoyl-[acp] dehydratase (RXN-9557), EC 4.2.1.59
   (R)-3-hydroxy-cis-vacc-11-enoyl-[acp] -> H2O + a ( 2-trans-11-cis)-octadeca-2,11-dienoyl-[acyl-carrier protein]  (system)
   Genes: fabZ

4. cis-vaccen-2-enoyl-[acp] reductase (RXN-9558), EC 1.3.1.9
   NADH + H+ + a ( 2-trans-11-cis)-octadeca-2,11-dienoyl-[acyl-carrier protein] -> Cis-vaccenoyl-ACPs + NAD+  (system)
   Genes: WP_004121225.1

5. cis-vaccenoyl-[acp] thioesterase (RXN-9555), EC 3.1.2.14
   Cis-vaccenoyl-ACPs + H2O -> Acyl carrier protein + cis-vaccenate + H+  (system)
   Genes: WP_032748323.1

Genes: WP_004131399.1, WP_014228506.1, WP_032747432.1, WP_032751011.1, WP_047723785.1, fabZ, WP_004849908.1, WP_004121225.1, WP_032748323.1